1225197.5 (emmamglass/PATHGENN): genome-scale metabolic model of Streptococcus mutans B04Sm5
File 1225197.5.sbml in the GitHub repository emmamglass/PATHGENN.

The model has 1014 reactions, 1104 metabolites and 691 genes. Metabolites by compartment: cytosol 1053, extracellular 51.
The model file names no subsystems; reactions are grouped by the subsystem or pathway that their identifiers have in BiGG, VMH, KEGG or MetaCyc, so a group may be only a fragment of its pathway.

Subsystems (reactions, genes):
- Reactions with no subsystem: 96, 95
- Purine metabolism: 65, 62
- Pyrimidine metabolism: 61, 50
- Exchange and demand reactions: 52, 0
- Transport: 41, 0
- Fatty acid biosynthesis: 35, 19
- Cysteine and methionine metabolism: 26, 28
- Glycolysis / Gluconeogenesis: 25, 42
- Galactose metabolism: 25, 22
- Arginine and proline metabolism: 20, 22
- Metabolism of xenobiotics by cytochrome P450: 20, 6
- Phenylalanine, tyrosine and tryptophan biosynthesis: 19, 28
- Alanine, aspartate and glutamate metabolism: 17, 23
- Valine, leucine and isoleucine biosynthesis: 17, 12
- Nicotinate and nicotinamide metabolism: 16, 19
- Glycine, serine and threonine metabolism: 16, 21
- Biosynthesis of 12-, 14- and 16-membered macrolides: 16, 1
- Starch and sucrose metabolism: 15, 18
- One carbon pool by folate: 14, 10
- Ubiquinone and other terpenoid-quinone biosynthesis: 14, 11
- Pantothenate and CoA biosynthesis: 13, 16
- Phenylalanine metabolism: 13, 19
- Glycerophospholipid metabolism: 13, 11
- Folate biosynthesis: 13, 10
- Pentose phosphate pathway: 13, 19
- Fructose and mannose metabolism: 13, 24
- Valine, leucine and isoleucine degradation: 13, 6
- Terpenoid backbone biosynthesis: 12, 9
- Lysine biosynthesis: 12, 17
- Biosynthesis of unsaturated fatty acids: 11, 4
- Amino sugar and nucleotide sugar metabolism: 10, 11
- Histidine metabolism: 10, 11
- Drug metabolism - other enzymes: 9, 10
- Fatty acid elongation: 9, 3
- Porphyrin and chlorophyll metabolism: 8, 11
- Pyruvate metabolism: 8, 14
- Vitamin B6 metabolism: 8, 6
- Benzoate degradation: 7, 9
- Fatty Acid Degradation: 7, 8
- Peptidoglycan biosynthesis: 7, 8
- Glycerolipid metabolism: 7, 12
- Citrate cycle (TCA cycle): 7, 8
- Selenocompound metabolism: 6, 18
- Methane metabolism: 6, 6
- Streptomycin biosynthesis: 6, 6
- Glucosinolate biosynthesis: 6, 1
- Butanoate metabolism: 6, 3
- Tryptophan metabolism: 5, 6
- Aminobenzoate degradation: 5, 8
- Glyoxylate and dicarboxylate metabolism: 5, 9
- Pentose and glucuronate interconversions: 5, 5
- Glutathione metabolism: 5, 6
- Propanoate metabolism: 4, 6
- Biotin metabolism: 4, 4
- Drug metabolism - cytochrome P450: 4, 6
- Riboflavin metabolism: 4, 11
- Sulfur metabolism: 4, 5
- Nitrotoluene degradation: 3, 3
- D-Alanine metabolism: 3, 4
- Xylene degradation: 3, 2
- fatty acid beta-oxidation II (peroxisome): 3, 1
- D-Glutamine and D-glutamate metabolism: 3, 4
- Lysine degradation: 3, 2
- Nitrogen metabolism: 3, 7
- Thiamine metabolism: 3, 3
- Inositol phosphate metabolism: 3, 2
- Styrene degradation: 2, 5
- Naphthalene degradation: 2, 5
- Tyrosine metabolism: 2, 5
- Ascorbate and aldarate metabolism: 2, 6
- Carbon fixation in photosynthetic organisms: 2, 3
- Taurine and hypotaurine metabolism: 2, 3
- Aminoacyl-tRNA biosynthesis: 2, 3
- Chlorocyclohexane and chlorobenzene degradation: 2, 3
- molybdenum cofactor biosynthesis: 2, 3
- beta-Alanine metabolism: 2, 2
- Sphingolipid metabolism: 2, 2
- Caprolactam degradation: 2, 3
- Phosphonate and phosphinate metabolism: 2, 2
- Cyanoamino acid metabolism: 2, 1
- Phenylpropanoid biosynthesis: 2, 2
- Lipopolysaccharide biosynthesis: 2, 2
- Lipoic acid metabolism: 2, 1
- D-Arginine and D-ornithine metabolism: 2, 1
- capsaicin biosynthesis: 2, 0
- pyoverdine I biosynthesis: 2, 0
- citrate lyase activation: 1, 3
- Chloroalkane and chloroalkene degradation: 1, 5
- Retinol metabolism: 1, 4
- pyruvate fermentation to acetate and lactate I: 1, 8
- superpathway of cytosolic glycolysis (plants), pyruvate dehydrogenase and TCA cycle: 1, 2
- Glycosphingolipid biosynthesis - ganglio series: 1, 1
- cyanate degradation: 1, 2
- Steroid hormone biosynthesis: 1, 1
- enterobacterial common antigen biosynthesis: 1, 1
- Steroid degradation: 1, 1
- unsaturated, even numbered fatty acid beta-oxidation: 1, 1
- trehalose degradation I (low osmolarity): 1, 1
- Carbon fixation pathways in prokaryotes: 1, 1
- Biosynthesis of ansamycins: 1, 2
- acetyl-CoA fermentation to butanoate II: 1, 1
- Ether lipid metabolism: 1, 1
- Limonene and pinene degradation: 1, 2
- N-Glycan biosynthesis: 1, 2
- Synthesis and degradation of ketone bodies: 1, 2
- superpathway of seleno-compound metabolism: 1, 1
- cyclic 2,3-bisphosphoglycerate biosynthesis: 1, 1
- glycerol degradation V: 1, 1
- Butirosin and neomycin biosynthesis: 1, 1
- Polyketide sugar unit biosynthesis: 1, 1
- Biosynthesis of siderophore group nonribosomal peptides: 1, 1
- poly(ribitol phosphate) wall teichoic acid biosynthesis I (B. subtilis): 1, 0
- assimilatory sulfate reduction II: 1, 0
- rubber biosynthesis: 1, 0
- iron reduction and absorption: 1, 0
- Bisphenol degradation: 1, 0
- 4-aminophenol degradation: 1, 0
- nitrate reduction V (assimilatory): 1, 0
- nitrate reduction II (assimilatory): 1, 0
- nitrate reduction I (denitrification): 1, 0
- L-lysine biosynthesis I: 1, 0
- L-methionine biosynthesis IV (archaea): 1, 0
- nitrite-dependent anaerobic methane oxidation: 1, 0
- hydrogen production I: 1, 0
- 1,3-propanediol biosynthesis (engineered): 1, 0

Biomass reaction Biomass Reaction: 0.4 Protein biosynthesis + 0.15 RNA transcription + 0.05 DNA replication + 0.05 Lipid + 0.2 Cell Wall polymer + 0.2 Cofactor Pool + 20 H2O + 20 ATP => Biomass + 20 ADP + 20 Phosphate